Pathway: Mycolic acid biosynthesis - Klebsiella pneumoniae subsp. pneumoniae KPR0928
KEGG pathway kpq00074
Organism: Klebsiella pneumoniae subsp. pneumoniae KPR0928 (Prokaryotes > Bacteria > Enterobacteria > Klebsiella)
Derived from the reference map by orthology, which does not show that the pathway is active here.
Class: Metabolism > Lipid metabolism

## Reactions
* Malonyl-CoA + Acyl-carrier protein => Malonyl-[acyl-carrier protein]. Malonyl-CoA + Acyl-carrier protein <=> CoA + Malonyl-[acyl-carrier protein] (R01626, EC 2.3.1.39). Catalysed by [acyl-carrier-protein] S-malonyltransferase: KPR0928_10010.
* Apo-[acyl-carrier protein] => Acyl-carrier protein. CoA + Apo-[acyl-carrier protein] <=> Adenosine 3',5'-bisphosphate + Acyl-carrier protein (R01625, EC 2.7.8.7). Catalysed by holo-[acyl-carrier protein] synthase: acpS (KPR0928_19340); enterobactin synthetase component D / holo-[acyl-carrier protein] synthase: KPR0928_07075.

## Other genes on the map
* KPR0928_10020: acyl carrier protein [K02078]
